Amino Acid Metabolism in Silanimonas lenta DSM 16282
Subsystem of EMBL GEMs Silanimonas lenta DSM 16282, a genome-scale metabolic model of Silanimonas lenta DSM 16282. It holds 3 reactions and 2 genes.
The model file names no subsystems; reactions are grouped by the subsystem or pathway that their identifiers have in BiGG, VMH, KEGG or MetaCyc, so a group may be only a fragment of its pathway.

- L-Alanine + H2O + NAD+ -> H+ + NADH + Ammonium + Pyruvate in the cytosol. L-alanine dehydrogenase (EC 1.4.1.1), encoded by WP_028769499.1.
- N2-Acetyl-L-ornithine + L-Glutamate <-> N-Acetyl-L-glutamate + Ornithine in the cytosol. Ornithine transacetylase (EC 2.3.1.35), encoded by WP_051282872.1.
- L-Homoserine + O-Phospho-L-serine -> O-Phospho-L-homoserine + L-Serine in the cytosol. Phosphoserine:homoserine phosphotransferase, no gene assigned.

Genes: WP_028769499.1, WP_051282872.1